# O-Antigen nucleotide sugar biosynthesis - Nonlabens sp. MIC269
KEGG pathway nom00541
Organism: Nonlabens sp. MIC269 (Prokaryotes > Bacteria > Bacteroidota > Nonlabens)
Derived from the reference map by orthology, which does not show that the pathway is active here.
Class: Metabolism > Glycan biosynthesis and metabolism

CMP-KDO biosynthesis, ribulose-5P => CMP-KDO (module M00063, complete in this genome):
Step 1: D-Ribulose 5-phosphate <=> D-Arabinose 5-phosphate. D-Arabinose 5-phosphate <=> D-Ribulose 5-phosphate (R01530, EC 5.3.1.13). Catalysed by arabinose-5-phosphate isomerase: AAT17_12030.
Step 2: D-Arabinose 5-phosphate => 3-Deoxy-D-manno-octulosonate 8-phosphate. 3-Deoxy-D-manno-octulosonate 8-phosphate + Orthophosphate <=> Phosphoenolpyruvate + D-Arabinose 5-phosphate + H2O (R03254, EC 2.5.1.55). Catalysed by 2-dehydro-3-deoxyphosphooctonate aldolase (KDO 8-P synthase): AAT17_11945.
Step 3: 3-Deoxy-D-manno-octulosonate 8-phosphate => 3-Deoxy-D-manno-octulosonate. 3-Deoxy-D-manno-octulosonate 8-phosphate + H2O <=> 3-Deoxy-D-manno-octulosonate + Orthophosphate (R03350, EC 3.1.3.45). Catalysed by 3-deoxy-D-manno-octulosonate 8-phosphate phosphatase (KDO 8-P phosphatase): AAT17_02060.
Step 4: 3-Deoxy-D-manno-octulosonate => CMP-3-deoxy-D-manno-octulosonate. CTP + 3-Deoxy-D-manno-octulosonate <=> Diphosphate + CMP-3-deoxy-D-manno-octulosonate (R03351, EC 2.7.7.38). Catalysed by 3-deoxy-manno-octulosonate cytidylyltransferase (CMP-KDO synthetase): AAT17_12705.

dTDP-L-Rha biosynthesis, Glc-1P => dTDP-L-Rha (module M00793, complete in this genome):
Step 1: D-Glucose 1-phosphate => dTDP-glucose. dTTP + D-Glucose 1-phosphate <=> Diphosphate + dTDP-glucose (R02328, EC 2.7.7.24). Catalysed by glucose-1-phosphate thymidylyltransferase: AAT17_01970, AAT17_08035.
Step 2: dTDP-glucose => dTDP-4-oxo-6-deoxy-D-glucose. dTDP-glucose <=> dTDP-4-oxo-6-deoxy-D-glucose + H2O (R06513, EC 4.2.1.46). Catalysed by dTDP-glucose 4,6-dehydratase: AAT17_01975, AAT17_06835.
Step 3: dTDP-4-oxo-6-deoxy-D-glucose <=> dTDP-4-dehydro-beta-L-rhamnose (R06514, EC 5.1.3.13). Catalysed by dTDP-4-dehydrorhamnose 3,5-epimerase: AAT17_07685.
Step 4: dTDP-4-dehydro-beta-L-rhamnose => dTDP-L-rhamnose. dTDP-L-rhamnose + NADP+ <=> dTDP-4-dehydro-beta-L-rhamnose + NADPH + H+ (R02777, EC 1.1.1.133). Catalysed by dTDP-4-dehydrorhamnose reductase: AAT17_07680.

UDP-GalNAcA biosynthesis, UDP-GlcNAc => UDP-GalNAcA (module M01036, complete in this genome):
Step 1: UDP-N-acetyl-alpha-D-glucosamine => UDP-N-acetyl-2-amino-2-deoxy-D-glucuronate. UDP-N-acetyl-alpha-D-glucosamine + 2 NAD+ + H2O <=> UDP-N-acetyl-2-amino-2-deoxy-D-glucuronate + 2 NADH + 2 H+ (R00421, EC 1.1.1.136). Catalysed by UDP-N-acetyl-D-glucosamine/UDP-N-acetyl-D-galactosamine dehydrogenase: AAT17_01960.
Step 2: UDP-N-acetyl-2-amino-2-deoxy-D-glucuronate <=> UDP-N-acetyl-D-galactosaminuronic acid (R08706, EC 5.1.3.45). Catalysed by UDP-N-acetylglucosamine/UDP-N-acetyl-alpha-D-glucosaminouronate 4-epimerase: AAT17_01965.
Step 3: From the substrate of step 1: UDP-N-acetyl-alpha-D-glucosamine <=> UDP-N-acetyl-D-galactosamine (R00418, EC 5.1.3.7). Catalysed by UDP-N-acetylglucosamine/UDP-N-acetyl-alpha-D-glucosaminouronate 4-epimerase: AAT17_01965.
Step 4: UDP-N-acetyl-D-galactosamine => UDP-N-acetyl-D-galactosaminuronic acid. UDP-N-acetyl-D-galactosamine + 2 NAD+ + H2O <=> UDP-N-acetyl-D-galactosaminuronic acid + 2 NADH + 2 H+ (R06894, EC 1.1.1.-). Catalysed by UDP-N-acetyl-D-glucosamine/UDP-N-acetyl-D-galactosamine dehydrogenase: AAT17_01960.

UDP-ManNAcA biosynthesis, UDP-GlcNAc => UDP-ManNAcA (module M01014, complete in this genome):
Step 1: UDP-N-acetyl-alpha-D-glucosamine <=> UDP-N-acetyl-D-mannosamine (R00420, EC 5.1.3.14). Catalysed by UDP-N-acetylglucosamine 2-epimerase (non-hydrolysing): AAT17_01955.
Step 2: UDP-N-acetyl-D-mannosamine => UDP-N-acetyl-D-mannosaminouronate. UDP-N-acetyl-D-mannosamine + 2 NAD+ + H2O <=> UDP-N-acetyl-D-mannosaminouronate + 2 NADH + 2 H+ (R03317, EC 1.1.1.336). Catalysed by UDP-N-acetyl-D-mannosaminuronic acid dehydrogenase: AAT17_01950.

Further reactions:
* UDP-N-acetyl-alpha-D-glucosamine => UDP-2-acetamido-2,6-dideoxy-beta-L-arabino-hexos-4-ulose. UDP-N-acetyl-alpha-D-glucosamine <=> UDP-2-acetamido-2,6-dideoxy-beta-L-arabino-hexos-4-ulose + H2O (R09697, EC 4.2.1.115). Catalysed by UDP-N-acetylglucosamine 4,6-dehydratase: AAT17_01945.
* UDP-glucose => UDP-glucuronate. UDP-glucose + H2O + 2 NAD+ <=> UDP-glucuronate + 2 NADH + 2 H+ (R00286, EC 1.1.1.22). Catalysed by UDPglucose 6-dehydrogenase: AAT17_01980.
* 2,4-Bis(acetamido)-2,4,6-trideoxy-beta-L-altropyranose => Pseudaminic acid. 2,4-Bis(acetamido)-2,4,6-trideoxy-beta-L-altropyranose + Phosphoenolpyruvate + H2O <=> Pseudaminic acid + Orthophosphate (R09841, EC 2.5.1.97). Catalysed by pseudaminic acid synthase: AAT17_01915.
* UDP-2-acetamido-2-deoxy-alpha-D-ribo-hex-3-uluronate => UDP-2-acetamido-3-amino-2,3-dideoxy-alpha-D-glucuronate. UDP-2-acetamido-2-deoxy-alpha-D-ribo-hex-3-uluronate + L-Glutamate <=> UDP-2-acetamido-3-amino-2,3-dideoxy-alpha-D-glucuronate + 2-Oxoglutarate (R10141, EC 2.6.1.98). Catalysed by UDP-2-acetamido-2-deoxy-ribo-hexuluronate aminotransferase: AAT17_06550.
* D-Mannose 1-phosphate <=> GDP-mannose. GTP + D-Mannose 1-phosphate <=> Diphosphate + GDP-mannose (R00885, EC 2.7.7.13). Catalysed by mannose-1-phosphate guanylyltransferase: AAT17_11870.

Modules complete in this genome:
* CMP-KDO biosynthesis, ribulose-5P => CMP-KDO (M00063)
* dTDP-L-Rha biosynthesis, Glc-1P => dTDP-L-Rha (M00793)
* UDP-GalNAcA biosynthesis, UDP-GlcNAc => UDP-GalNAcA (M01036)
* UDP-ManNAcA biosynthesis, UDP-GlcNAc => UDP-ManNAcA (M01014)
